Tyrosine metabolism in Clostridium butyricum 60E 3
Subsystem of AGORA2 Clostridium butyricum 60E 3, a genome-scale metabolic model of Clostridium butyricum 60E 3, version 2.01. It holds 10 reactions and 24 genes.

reaction | equation | compartment | EC | gene rule | PMID
3, 4-Dihydroxyphenylethyleneglycol:NAD+ Oxidoreductase | 3,4-Dihydroxymandelaldehyde + H+ + NADH <-> 3,4-Dihydroxyphenylethyleneglycol + NAD+ | cytosol | 1.1.1.1 | HMPREF1084_RS19595 or HMPREF1084_RS20415 | -
5 carboxy 2 oxohept 3 enedioate decarboxylation | 5-Carboxy-2-oxohept-3-enedioate + H+ -> 2-Hydroxyhepta-2-4-dienedioate + CO2 | cytosol | 4.1.1.68 | HMPREF1084_RS10210 | -
Arogenate dehydrogenase (NAD+) | L-Arogenate + NAD+ <-> CO2 + NADH + L-tyrosine | cytosol | 1.3.1.43 | 997898.4.132_24.peg | -
2-iminoacetate synthase | S-Adenosyl-L-methionine + NADPH + L-tyrosine <-> 5-Deoxyadenosine + H+ + Iminoglycine + L-methionine + NADP+ + p-Cresol | cytosol | - | 997898.4.1462.peg or 997898.4.222.peg | -
Tyrosine Transaminase | 2-Oxoglutarate + L-tyrosine <-> 3-(4-hydroxyphenyl)pyruvate + L-glutamate | cytosol | 2.6.1.1, 2.6.1.5, 2.6.1.57, 2.6.1.9 | 997898.4.1017_20.peg or 997898.4.1349_21.peg or 997898.4.1363_21.peg or 997898.4.1922_20.peg or 997898.4.2109_16_21.peg or 997898.4.2109_16_21.peg or 997898.4.2124_21.peg or 997898.4.2149_21.peg or 997898.4.2257_21.peg or 997898.4.2821_17_20.peg or 997898.4.2821_17_20.peg or 997898.4.3055_21.peg or 997898.4.329_21.peg or 997898.4.41_21.peg or 997898.4.674_21.peg | -
3-Maleylpyruvate cis-trans-isomerase | Maleylpyruvate <-> 3-Fumarylpyruvate | cytosol | - | WP_035779321.1 | -
prephenate dehydrogenase | NAD+ + Prephenate -> 3-(4-hydroxyphenyl)pyruvate + CO2 + NADH | cytosol | 1.3.1.12 | 997898.4.132_24.peg | -
PrephenateNADP+ oxidoreductase(decarboxylating) | NADP+ + Prephenate -> 3-(4-hydroxyphenyl)pyruvate + CO2 + NADPH | cytosol | 1.3.1.13 | HMPREF1084_RS00640 or FF104_RS02865 [WP_002579157.1] | -
ATP:[protein]-L-tyrosine O-phosphotransferase (receptor-type) | ATP + H+ + Protein tyrosine <-> Protein Tyrosine Phosphate + ADP | cytosol | - | WP_035778979.1 | -
Catechol O-Methyltransferase | S-Adenosyl-L-methionine + Tyramine -> N-methyltyraminium + S-Adenosyl-L-homocysteine + H+ | cytosol | 2.1.1.6 | HMPREF1084_RS09860 | -

Genes: 997898.4.1462.peg, 997898.4.222.peg, HMPREF1084_RS19595, HMPREF1084_RS20415, HMPREF1084_RS10210, 997898.4.132_24.peg, WP_035779321.1, HMPREF1084_RS00640, FF104_RS02865, WP_035778979.1, HMPREF1084_RS09860, 997898.4.1017_20.peg, 997898.4.1349_21.peg, 997898.4.1363_21.peg, 997898.4.1922_20.peg, 997898.4.2109_16_21.peg, 997898.4.2124_21.peg, 997898.4.2149_21.peg, 997898.4.2257_21.peg, 997898.4.2821_17_20.peg, 997898.4.3055_21.peg, 997898.4.329_21.peg, 997898.4.41_21.peg, 997898.4.674_21.peg